Pathway: Aminoacyl-tRNA biosynthesis - Diaphorobacter sp. LI3
KEGG pathway dil00970
Organism: Diaphorobacter sp. LI3
Projected from a reference pathway through KEGG orthologs, so not all of it need apply to this organism.
Only part of this genome's gene assignments is listed here.
Class: Genetic Information Processing > Translation

Reactions
* L-Asparaginyl-tRNA(Asn) => L-Aspartyl-tRNA(Asn). L-Asparaginyl-tRNA(Asn) + L-Glutamate + Orthophosphate + ADP <=> L-Aspartyl-tRNA(Asn) + L-Glutamine + ATP + H2O (R04212, EC 6.3.5.6). Catalysed by aspartyl-tRNA(Asn)/glutamyl-tRNA(Gln) amidotransferase subunit B: gatB (MRB47_01230).
* Glutaminyl-tRNA => L-Glutamyl-tRNA(Gln). Glutaminyl-tRNA + L-Glutamate + Orthophosphate + ADP <=> L-Glutamyl-tRNA(Gln) + L-Glutamine + ATP + H2O (R03905, EC 6.3.5.7). Catalysed by aspartyl-tRNA(Asn)/glutamyl-tRNA(Gln) amidotransferase subunit B: gatB.
* L-Glutamate => L-Glutamyl-tRNA(Glu). tRNA(Glu) + L-Glutamate + ATP <=> L-Glutamyl-tRNA(Glu) + Diphosphate + AMP (R05578, EC 6.1.1.17). Catalysed by glutamyl-tRNA synthetase: gltX (MRB47_08535).
